Gut microbiome atlas model msp_0244: Selenocompound metabolism
Organism: [Ruminococcus] sp. CAG:60 / Blautia sp. 2789STDY5608836 (metagenomic species pangenome msp_0244)
7 reactions.
The model file names no subsystems; reactions are grouped by the subsystem or pathway that their identifiers have in BiGG, VMH, KEGG or MetaCyc, so a group may be only a fragment of its pathway.

1. Selenomethionine methanethiol-lyase (deaminating), EC 4.4.1.11
   H2O + Selenomethionine <-> NH3 + 2-Oxobutyrate + Methaneselenol  (cytosol)

2. O-Succinyl-L-homoserine succinate-lyase (adding cysteine), EC 2.5.1.48
   Selenocysteine + O-Succinylhomoserine <-> Succinate + H+ + Selenocystathionine  (cytosol)

3. Selenocystathionine L-homocysteine-lyase (deaminating), EC 4.4.1.8
   H2O + Selenocystathionine -> NH3 + Pyruvate + Selenohomocysteine  (cytosol)

4. O-Phosphorylhomoserine succinate-lyase (adding cysteine), EC 2.5.1.48
   Selenocysteine + O-Phosphorylhomoserine <-> Phosphate + H+ + Selenocystathionine  (cytosol)

5. Hydrogen selenide:NADP+ oxidoreductase, EC 1.8.1.-
   3 NADPH + 3 H+ + Selenite -> 3 H2O + 3 NADP + Selenide  (cytosol)

6. ATP:selenide, water phosphotransferase, EC 2.7.9.3
   H2O + ATP + Selenide <-> Phosphate + AMP + 2 H+ + Selenophosphate  (cytosol)

7. selenocysteine synthase, EC 2.9.1.1
   2 H+ + Selenophosphate + L-Seryl-tRNA(Sec) <-> Phosphate + L-Selenocysteinyl-tRNA(Sec)  (cytosol)